Gut microbiome atlas model msp_0360: Alanine, aspartate and glutamate metabolism
Organism: [Clostridium] asparagiforme == lavalense (metagenomic species pangenome msp_0360)
12 reactions.
The model file names no subsystems; reactions are grouped by the subsystem or pathway that their identifiers have in BiGG, VMH, KEGG or MetaCyc, so a group may be only a fragment of its pathway.

reaction | equation | compartment | EC | gene rule | PMID
L-Glutamate:NADP+ oxidoreductase (deaminating) | NADPH + NH3 + 2-Oxoglutarate + H+ -> H2O + NADP + L-Glutamate | cytosol | 1.4.1.3, 1.4.1.4 | - | -
L-Glutamate:ammonia ligase (ADP-forming) | ATP + NH3 + L-Glutamate -> ADP + Phosphate + L-Glutamine + H+ | cytosol | 6.3.1.2 | - | -
L-Glutamate:NADP+ oxidoreductase (transaminating) | NADPH + 2-Oxoglutarate + L-Glutamine + H+ -> NADP + 2 L-Glutamate | cytosol | 1.4.1.13 | - | -
L-Aspartate:2-oxoglutarate aminotransferase | 2-Oxoglutarate + L-Aspartate <-> L-Glutamate + Oxaloacetate | cytosol | 2.6.1.1 | - | -
4-Aminobutanoate:2-oxoglutarate aminotransferase | 2-Oxoglutarate + GABA <-> L-Glutamate + 4-Oxobutanoate | cytosol | 2.6.1.19 | - | -
L-Glutamine amidohydrolase | H2O + L-Glutamine -> NH3 + L-Glutamate | cytosol | 3.5.1.2, 3.5.1.38, 6.3.5.5 | - | -
L-aspartate:L-glutamine amido-ligase (AMP-forming) | H2O + ATP + L-Aspartate + L-Glutamine -> PPi + AMP + L-Glutamate + L-Asparagine | cytosol | 6.3.5.4 | - | -
L-Glutamine:D-fructose-6-phosphate aminotransferase (hexose | L-Glutamine + D-fructose-6-phosphate -> L-Glutamate + D-Glucosamine phosphate | cytosol | 2.6.1.16 | - | -
L-Aspartic acid:oxygen oxidoreductase (deaminating) | H2O + O2 + L-Aspartate -> NH3 + H2O2 + Oxaloacetate | cytosol | 1.4.3.2, 1.4.3.16 | - | -
L-Aspartate:ammonia ligase (AMP-forming) | ATP + NH3 + L-Aspartate -> PPi + AMP + L-Asparagine | cytosol | 6.3.1.1 | - | -
L-Aspartate ammonia-lyase | L-Aspartate -> NH3 + Fumarate | cytosol | 3.5.1.38, 4.3.1.1 | - | -
L-Citrulline:L-aspartate ligase (AMP-forming) | ATP + L-Aspartate + Citrulline <-> PPi + AMP + L-Argininosuccinate | cytosol | 6.3.4.5 | - | -